# Biosynthesis of secondary metabolites - Thermodesulfobium narugense (part 1 of 2)
KEGG pathway tnr01110
Organism: Thermodesulfobium narugense (Prokaryotes > Bacteria > Thermodesulfobiota > Thermodesulfobium)
Derived from the reference map by orthology, which does not show that the pathway is active here.
Only part of this genome's gene assignments is listed here.
Class: Pathway map

Valine/isoleucine biosynthesis, pyruvate => valine / 2-oxobutanoate => isoleucine (module M00019, complete in this genome)
Step 1: Pyruvate <=> (S)-2-Acetolactate. (S)-2-Acetolactate + CO2 <=> 2 Pyruvate (R00226, EC 2.2.1.6). Catalysed by acetolactate synthase I/II/III large subunit: Thena_0565; acetolactate synthase I/III small subunit: Thena_0566.
Step 2: (S)-2-Acetolactate <=> 3-Hydroxy-3-methyl-2-oxobutanoic acid (R05071, EC 1.1.1.86). Catalysed by ketol-acid reductoisomerase: Thena_0567.
Step 3: 3-Hydroxy-3-methyl-2-oxobutanoic acid <=> (R)-2,3-Dihydroxy-3-methylbutanoate. (R)-2,3-Dihydroxy-3-methylbutanoate + NADP+ <=> 3-Hydroxy-3-methyl-2-oxobutanoic acid + NADPH + H+ (R04440, EC 1.1.1.86). Catalysed by ketol-acid reductoisomerase: Thena_0567.
  Alternative to steps 2-3: (S)-2-Acetolactate => (R)-2,3-Dihydroxy-3-methylbutanoate. (R)-2,3-Dihydroxy-3-methylbutanoate + NADP+ <=> (S)-2-Acetolactate + NADPH + H+ (R04439, EC 1.1.1.86). Catalysed by ketol-acid reductoisomerase: Thena_0567.
Step 4: (R)-2,3-Dihydroxy-3-methylbutanoate <=> 3-Methyl-2-oxobutanoic acid. (R)-2,3-Dihydroxy-3-methylbutanoate <=> 3-Methyl-2-oxobutanoic acid + H2O (R04441, EC 4.2.1.9). Catalysed by dihydroxy-acid dehydratase: Thena_1317.
Step 5: 3-Methyl-2-oxobutanoic acid <=> L-Valine. L-Valine + 2-Oxoglutarate <=> 3-Methyl-2-oxobutanoic acid + L-Glutamate (R01214, EC 2.6.1.42). Catalysed by branched-chain amino acid aminotransferase: Thena_1020.
Step 6: New starting compound: 2-Oxobutanoate <=> (S)-2-Aceto-2-hydroxybutanoate. Pyruvate + 2-Oxobutanoate <=> (S)-2-Aceto-2-hydroxybutanoate + CO2 (R08648, EC 2.2.1.6). Catalysed by acetolactate synthase I/II/III large subunit: Thena_0565; acetolactate synthase I/III small subunit: Thena_0566.
Step 7: (S)-2-Aceto-2-hydroxybutanoate <=> (R)-3-Hydroxy-3-methyl-2-oxopentanoate (R05069, EC 1.1.1.86). Catalysed by ketol-acid reductoisomerase: Thena_0567.
Step 8: (R)-3-Hydroxy-3-methyl-2-oxopentanoate <=> (R)-2,3-Dihydroxy-3-methylpentanoate. (R)-2,3-Dihydroxy-3-methylpentanoate + NADP+ <=> (R)-3-Hydroxy-3-methyl-2-oxopentanoate + NADPH + H+ (R05068, EC 1.1.1.86). Catalysed by ketol-acid reductoisomerase: Thena_0567.
Step 9: (R)-2,3-Dihydroxy-3-methylpentanoate <=> (S)-3-Methyl-2-oxopentanoic acid. (R)-2,3-Dihydroxy-3-methylpentanoate <=> (S)-3-Methyl-2-oxopentanoic acid + H2O (R05070, EC 4.2.1.9). Catalysed by dihydroxy-acid dehydratase: Thena_1317.
Step 10: (S)-3-Methyl-2-oxopentanoic acid <=> L-Isoleucine. L-Isoleucine + 2-Oxoglutarate <=> (S)-3-Methyl-2-oxopentanoic acid + L-Glutamate (R02199, EC 2.6.1.42). Catalysed by branched-chain amino acid aminotransferase: Thena_1020.

Lysine biosynthesis, DAP aminotransferase pathway, aspartate => lysine (module M00527, complete in this genome)
Step 1: L-Aspartate <=> 4-Phospho-L-aspartate. ATP + L-Aspartate <=> ADP + 4-Phospho-L-aspartate (R00480, EC 2.7.2.4). Catalysed by aspartate kinase: Thena_0229.
Step 2: 4-Phospho-L-aspartate <=> L-Aspartate 4-semialdehyde. L-Aspartate 4-semialdehyde + Orthophosphate + NADP+ <=> 4-Phospho-L-aspartate + NADPH + H+ (R02291, EC 1.2.1.11). Catalysed by aspartate-semialdehyde dehydrogenase: Thena_0646.
Step 3: L-Aspartate 4-semialdehyde <=> (2S,4S)-4-Hydroxy-2,3,4,5-tetrahydrodipicolinate. L-Aspartate 4-semialdehyde + Pyruvate <=> (2S,4S)-4-Hydroxy-2,3,4,5-tetrahydrodipicolinate + H2O (R10147, EC 4.3.3.7). Catalysed by 4-hydroxy-tetrahydrodipicolinate synthase: Thena_0647.
Step 4: (2S,4S)-4-Hydroxy-2,3,4,5-tetrahydrodipicolinate <=> 2,3,4,5-Tetrahydrodipicolinate. 2,3,4,5-Tetrahydrodipicolinate + NAD+ + H2O <=> (2S,4S)-4-Hydroxy-2,3,4,5-tetrahydrodipicolinate + NADH + H+ (R04198, EC 1.17.1.8). Catalysed by 4-hydroxy-tetrahydrodipicolinate reductase: Thena_1486. Alternatively: 2,3,4,5-Tetrahydrodipicolinate + NADP+ + H2O <=> (2S,4S)-4-Hydroxy-2,3,4,5-tetrahydrodipicolinate + NADPH + H+ (R04199, EC 1.17.1.8). Catalysed by 4-hydroxy-tetrahydrodipicolinate reductase: Thena_1486.
Step 5: 2,3,4,5-Tetrahydrodipicolinate <=> LL-2,6-Diaminoheptanedioate. LL-2,6-Diaminoheptanedioate + 2-Oxoglutarate <=> 2,3,4,5-Tetrahydrodipicolinate + L-Glutamate + H2O (R07613, EC 2.6.1.83). Catalysed by LL-diaminopimelate aminotransferase: Thena_0936.
Step 6: LL-2,6-Diaminoheptanedioate <=> meso-2,6-Diaminoheptanedioate (R02735, EC 5.1.1.7). Catalysed by diaminopimelate epimerase: Thena_1201.
Step 7: meso-2,6-Diaminoheptanedioate <=> L-Lysine. meso-2,6-Diaminoheptanedioate <=> L-Lysine + CO2 (R00451, EC 4.1.1.20). Catalysed by diaminopimelate decarboxylase: Thena_0148.

Tryptophan biosynthesis, chorismate => tryptophan (module M00023, complete in this genome)
Step 1: Chorismate <=> Anthranilate. Chorismate + Ammonia <=> Anthranilate + Pyruvate + H2O (R00985, EC 4.1.3.27). Catalysed by anthranilate synthase component I: Thena_1838; anthranilate synthase component II: Thena_1839. Alternatively: Chorismate + L-Glutamine <=> Anthranilate + Pyruvate + L-Glutamate (R00986, EC 4.1.3.27). Catalysed by anthranilate synthase component I: Thena_1838; anthranilate synthase component II: Thena_1839.
Step 2: Anthranilate <=> N-(5-Phospho-D-ribosyl)anthranilate. N-(5-Phospho-D-ribosyl)anthranilate + Diphosphate <=> Anthranilate + 5-Phospho-alpha-D-ribose 1-diphosphate (R01073, EC 2.4.2.18). Catalysed by anthranilate phosphoribosyltransferase: Thena_1840.
Step 3: N-(5-Phospho-D-ribosyl)anthranilate <=> 1-(2-Carboxyphenylamino)-1-deoxy-D-ribulose 5-phosphate (R03509, EC 5.3.1.24). Catalysed by phosphoribosylanthranilate isomerase: Thena_1842.
Step 4: 1-(2-Carboxyphenylamino)-1-deoxy-D-ribulose 5-phosphate <=> Indoleglycerol phosphate. 1-(2-Carboxyphenylamino)-1-deoxy-D-ribulose 5-phosphate <=> Indoleglycerol phosphate + CO2 + H2O (R03508, EC 4.1.1.48). Catalysed by indole-3-glycerol phosphate synthase: Thena_1841.
Step 5: Indoleglycerol phosphate <=> L-Tryptophan. L-Serine + Indoleglycerol phosphate <=> L-Tryptophan + D-Glyceraldehyde 3-phosphate + H2O (R02722, EC 4.2.1.20). Catalysed by tryptophan synthase alpha chain: Thena_1844; tryptophan synthase beta chain: Thena_1843.

Threonine biosynthesis, aspartate => homoserine => threonine (module M00018, complete in this genome)
Step 1: L-Aspartate <=> 4-Phospho-L-aspartate. Reaction R00480 (Thena_0229), as in step 1 of module M00527.
Step 2: 4-Phospho-L-aspartate <=> L-Aspartate 4-semialdehyde. Reaction R02291 (Thena_0646), as in step 2 of module M00527.
Step 3: L-Aspartate 4-semialdehyde <=> L-Homoserine. L-Homoserine + NAD+ <=> L-Aspartate 4-semialdehyde + NADH + H+ (R01773, EC 1.1.1.3). Catalysed by homoserine dehydrogenase: Thena_0999. Alternatively: L-Homoserine + NADP+ <=> L-Aspartate 4-semialdehyde + NADPH + H+ (R01775, EC 1.1.1.3). Catalysed by homoserine dehydrogenase: Thena_0999.
Step 4: L-Homoserine <=> O-Phospho-L-homoserine. ATP + L-Homoserine <=> ADP + O-Phospho-L-homoserine (R01771, EC 2.7.1.39). Catalysed by homoserine kinase: Thena_0228.
Step 5: O-Phospho-L-homoserine <=> L-Threonine. O-Phospho-L-homoserine + H2O <=> L-Threonine + Orthophosphate (R01466, EC 4.2.3.1). Catalysed by threonine synthase: Thena_0907.

Pantothenate biosynthesis, valine/L-aspartate => pantothenate (module M00119, complete in this genome)
Step 1: L-Valine <=> 3-Methyl-2-oxobutanoic acid. Reaction R01214 (Thena_1020), as in step 5 of module M00019.
Step 2: 3-Methyl-2-oxobutanoic acid <=> 2-Dehydropantoate. 5,10-Methylenetetrahydrofolate + 3-Methyl-2-oxobutanoic acid + H2O <=> Tetrahydrofolate + 2-Dehydropantoate (R01226, EC 2.1.2.11). Catalysed by 3-methyl-2-oxobutanoate hydroxymethyltransferase: Thena_1283.
Step 3: 2-Dehydropantoate <=> (R)-Pantoate. (R)-Pantoate + NADP+ <=> 2-Dehydropantoate + NADPH + H+ (R02472, EC 1.1.1.169). Catalysed by 2-dehydropantoate 2-reductase: Thena_1132.
Step 4: New starting compound: L-Aspartate <=> beta-Alanine. L-Aspartate <=> beta-Alanine + CO2 (R00489, EC 4.1.1.11). Catalysed by aspartate 1-decarboxylase: Thena_0443.
Step 5: (R)-Pantoate + beta-Alanine <=> Pantothenate. ATP + (R)-Pantoate + beta-Alanine <=> AMP + Diphosphate + Pantothenate (R02473, EC 6.3.2.1). Catalysed by pantoate--beta-alanine ligase: Thena_0292.

Leucine biosynthesis, 2-oxoisovalerate => 2-oxoisocaproate (module M00432, complete in this genome)
Step 1: 3-Methyl-2-oxobutanoic acid + Acetyl-CoA <=> alpha-Isopropylmalate. alpha-Isopropylmalate + CoA <=> Acetyl-CoA + 3-Methyl-2-oxobutanoic acid + H2O (R01213, EC 2.3.3.13). Catalysed by 2-isopropylmalate synthase: Thena_0568, Thena_1763.
Step 2: alpha-Isopropylmalate <=> (2R,3S)-3-Isopropylmalate. alpha-Isopropylmalate <=> 2-Isopropylmaleate + H2O (R03968, EC 4.2.1.33). Catalysed by 3-isopropylmalate/(R)-2-methylmalate dehydratase large subunit: Thena_1094, Thena_1188; 3-isopropylmalate/(R)-2-methylmalate dehydratase small subunit: Thena_1093, Thena_1189. Then: (2R,3S)-3-Isopropylmalate <=> 2-Isopropylmaleate + H2O (R04001, EC 4.2.1.33). Catalysed by 3-isopropylmalate/(R)-2-methylmalate dehydratase large subunit: Thena_1094, Thena_1188; 3-isopropylmalate/(R)-2-methylmalate dehydratase small subunit: Thena_1093, Thena_1189.
Step 3: (2R,3S)-3-Isopropylmalate => 4-Methyl-2-oxopentanoate. (2R,3S)-3-Isopropylmalate + NAD+ <=> (2S)-2-Isopropyl-3-oxosuccinate + NADH + H+ (R04426, EC 1.1.1.85). Catalysed by 3-isopropylmalate dehydrogenase: Thena_1190. Then: 4-Methyl-2-oxopentanoate + CO2 <=> (2S)-2-Isopropyl-3-oxosuccinate (R01652). Non-enzymatic.

dTDP-L-Rha biosynthesis, Glc-1P => dTDP-L-Rha (module M00793, complete in this genome)
Step 1: D-Glucose 1-phosphate <=> dTDP-glucose. dTTP + D-Glucose 1-phosphate <=> Diphosphate + dTDP-glucose (R02328, EC 2.7.7.24). Catalysed by glucose-1-phosphate thymidylyltransferase: Thena_0053.
Step 2: dTDP-glucose <=> dTDP-4-oxo-6-deoxy-D-glucose. dTDP-glucose <=> dTDP-4-oxo-6-deoxy-D-glucose + H2O (R06513, EC 4.2.1.46). Catalysed by dTDP-glucose 4,6-dehydratase: Thena_0775.
Step 3: dTDP-4-oxo-6-deoxy-D-glucose <=> dTDP-4-dehydro-beta-L-rhamnose (R06514, EC 5.1.3.13). Catalysed by dTDP-4-dehydrorhamnose 3,5-epimerase: Thena_0395, Thena_1187.
Step 4: dTDP-4-dehydro-beta-L-rhamnose <=> dTDP-L-rhamnose. dTDP-L-rhamnose + NADP+ <=> dTDP-4-dehydro-beta-L-rhamnose + NADPH + H+ (R02777, EC 1.1.1.133). Catalysed by dTDP-4-dehydrorhamnose reductase: Thena_0054.

Cysteine biosynthesis, serine => cysteine (module M00021, complete in this genome)
Step 1: L-Serine <=> O-Acetyl-L-serine. L-Serine + Acetyl-CoA <=> O-Acetyl-L-serine + CoA (R00586, EC 2.3.1.30). Catalysed by serine O-acetyltransferase: Thena_0735.
Step 2: O-Acetyl-L-serine + Hydrogen sulfide <=> L-Cysteine. O-Acetyl-L-serine + Hydrogen sulfide <=> L-Cysteine + Acetate (R00897, EC 2.5.1.47). Catalysed by cysteine synthase: Thena_1420.

Histidine biosynthesis, PRPP => histidine (module M00026, partly present)
Step 1: 5-Phospho-alpha-D-ribose 1-diphosphate <=> 1-(5-Phospho-D-ribosyl)-ATP. 1-(5-Phospho-D-ribosyl)-ATP + Diphosphate <=> ATP + 5-Phospho-alpha-D-ribose 1-diphosphate (R01071, EC 2.4.2.17). Catalysed by ATP phosphoribosyltransferase: Thena_0699; ATP phosphoribosyltransferase regulatory subunit: Thena_0698.
Step 2: 1-(5-Phospho-D-ribosyl)-ATP <=> Phosphoribosyl-AMP. 1-(5-Phospho-D-ribosyl)-ATP + H2O <=> Phosphoribosyl-AMP + Diphosphate (R04035, EC 3.6.1.31). Catalysed by phosphoribosyl-AMP cyclohydrolase / phosphoribosyl-ATP pyrophosphohydrolase: Thena_1341.
Step 3: Phosphoribosyl-AMP <=> 5-(5-Phospho-D-ribosylaminoformimino)-1-(5-phosphoribosyl)-imidazole-4-carboxamide. Phosphoribosyl-AMP + H2O <=> 5-(5-Phospho-D-ribosylaminoformimino)-1-(5-phosphoribosyl)-imidazole-4-carboxamide (R04037, EC 3.5.4.19). Catalysed by phosphoribosyl-AMP cyclohydrolase / phosphoribosyl-ATP pyrophosphohydrolase: Thena_1341.
Step 4: 5-(5-Phospho-D-ribosylaminoformimino)-1-(5-phosphoribosyl)-imidazole-4-carboxamide <=> N-(5'-Phospho-D-1'-ribulosylformimino)-5-amino-1-(5''-phospho-D-ribosyl)-4-imidazolecarboxamide (R04640, EC 5.3.1.16). Catalysed by phosphoribosylformimino-5-aminoimidazole carboxamide ribotide isomerase: Thena_0619.
Step 5: N-(5'-Phospho-D-1'-ribulosylformimino)-5-amino-1-(5''-phospho-D-ribosyl)-4-imidazolecarboxamide <=> D-erythro-1-(Imidazol-4-yl)glycerol 3-phosphate. N-(5'-Phospho-D-1'-ribulosylformimino)-5-amino-1-(5''-phospho-D-ribosyl)-4-imidazolecarboxamide + L-Glutamine <=> D-erythro-1-(Imidazol-4-yl)glycerol 3-phosphate + 1-(5'-Phosphoribosyl)-5-amino-4-imidazolecarboxamide + L-Glutamate (R04558, EC 4.3.2.10). Catalysed by imidazole glycerol-phosphate synthase subunit HisF: Thena_0120; imidazole glycerol-phosphate synthase subunit HisH: Thena_0618.
Step 6: D-erythro-1-(Imidazol-4-yl)glycerol 3-phosphate <=> 3-(Imidazol-4-yl)-2-oxopropyl phosphate. D-erythro-1-(Imidazol-4-yl)glycerol 3-phosphate <=> 3-(Imidazol-4-yl)-2-oxopropyl phosphate + H2O (R03457, EC 4.2.1.19). Catalysed by imidazoleglycerol-phosphate dehydratase: Thena_0617.
Step 7: 3-(Imidazol-4-yl)-2-oxopropyl phosphate <=> L-Histidinol phosphate. L-Histidinol phosphate + 2-Oxoglutarate <=> 3-(Imidazol-4-yl)-2-oxopropyl phosphate + L-Glutamate (R03243, EC 2.6.1.9). Catalysed by histidinol-phosphate aminotransferase: Thena_0615.
Step 8: L-Histidinol phosphate <=> L-Histidinol. Reaction R03013.
Step 9: L-Histidinol <=> L-Histidinal. L-Histidinol + NAD+ <=> L-Histidinal + NADH + H+ (R03012, EC 1.1.1.23). Catalysed by histidinol dehydrogenase: Thena_0700.
Step 10: L-Histidinal <=> L-Histidine. L-Histidinal + H2O + NAD+ <=> L-Histidine + NADH + H+ (R01163, EC 1.1.1.23). Catalysed by histidinol dehydrogenase: Thena_0700.

Riboflavin biosynthesis, plants and bacteria, GTP => riboflavin/FMN/FAD (module M00125, partly present)
Step 1: GTP <=> 2,5-Diamino-6-(5-phospho-D-ribosylamino)pyrimidin-4(3H)-one. GTP + 4 H2O <=> Formate + 2,5-Diamino-6-(5-phospho-D-ribosylamino)pyrimidin-4(3H)-one + 2 Orthophosphate (R00425, EC 3.5.4.25). Catalysed by 3,4-dihydroxy 2-butanone 4-phosphate synthase / GTP cyclohydrolase II: Thena_1542.
Step 2: 2,5-Diamino-6-(5-phospho-D-ribosylamino)pyrimidin-4(3H)-one <=> 5-Amino-6-(5'-phosphoribosylamino)uracil. 2,5-Diamino-6-(5-phospho-D-ribosylamino)pyrimidin-4(3H)-one + H2O <=> 5-Amino-6-(5'-phosphoribosylamino)uracil + Ammonia (R03459, EC 3.5.4.26). Catalysed by diaminohydroxyphosphoribosylaminopyrimidine deaminase / 5-amino-6-(5-phosphoribosylamino)uracil reductase: Thena_1001.
Step 3: 5-Amino-6-(5'-phosphoribosylamino)uracil <=> 5-Amino-6-(5'-phospho-D-ribitylamino)uracil. 5-Amino-6-(5'-phospho-D-ribitylamino)uracil + NADP+ <=> 5-Amino-6-(5'-phosphoribosylamino)uracil + NADPH + H+ (R03458, EC 1.1.1.193). Catalysed by diaminohydroxyphosphoribosylaminopyrimidine deaminase / 5-amino-6-(5-phosphoribosylamino)uracil reductase: Thena_1001.
Step 4: 5-Amino-6-(5'-phospho-D-ribitylamino)uracil <=> 5-Amino-6-(1-D-ribitylamino)uracil. Reaction R07280.
Step 5: New starting compound: D-Ribulose 5-phosphate <=> L-3,4-Dihydroxybutan-2-one 4-phosphate. D-Ribulose 5-phosphate <=> L-3,4-Dihydroxybutan-2-one 4-phosphate + Formate (R07281, EC 4.1.99.12). Catalysed by 3,4-dihydroxy 2-butanone 4-phosphate synthase / GTP cyclohydrolase II: Thena_1542.
Step 6: 5-Amino-6-(1-D-ribitylamino)uracil + L-3,4-Dihydroxybutan-2-one 4-phosphate <=> 6,7-Dimethyl-8-(D-ribityl)lumazine. 5-Amino-6-(1-D-ribitylamino)uracil + L-3,4-Dihydroxybutan-2-one 4-phosphate <=> 6,7-Dimethyl-8-(D-ribityl)lumazine + 2 H2O + Orthophosphate (R04457, EC 2.5.1.78). Catalysed by 6,7-dimethyl-8-ribityllumazine synthase: Thena_1543.
Step 7: 6,7-Dimethyl-8-(D-ribityl)lumazine <=> Riboflavin. 2 6,7-Dimethyl-8-(D-ribityl)lumazine <=> Riboflavin + 5-Amino-6-(1-D-ribitylamino)uracil (R00066, EC 2.5.1.9). Catalysed by riboflavin synthase: Thena_1782.
Step 8: Riboflavin <=> FMN. ATP + Riboflavin <=> ADP + FMN (R00549, EC 2.7.1.26). Catalysed by riboflavin kinase / FMN adenylyltransferase: Thena_0612.
Step 9: FMN <=> FAD. ATP + FMN <=> Diphosphate + FAD (R00161, EC 2.7.7.2). Catalysed by riboflavin kinase / FMN adenylyltransferase: Thena_0612.

C5 isoprenoid biosynthesis, non-mevalonate pathway (module M00096, partly present)
Step 1: D-Glyceraldehyde 3-phosphate + Pyruvate <=> 1-Deoxy-D-xylulose 5-phosphate. Pyruvate + D-Glyceraldehyde 3-phosphate <=> 1-Deoxy-D-xylulose 5-phosphate + CO2 (R05636, EC 2.2.1.7). Catalysed by 1-deoxy-D-xylulose-5-phosphate synthase: Thena_0995.
Step 2: 1-Deoxy-D-xylulose 5-phosphate <=> 2-C-Methyl-D-erythritol 4-phosphate. 2-C-Methyl-D-erythritol 4-phosphate + NADP+ <=> 1-Deoxy-D-xylulose 5-phosphate + NADPH + H+ (R05688, EC 1.1.1.267). Catalysed by 1-deoxy-D-xylulose-5-phosphate reductoisomerase: Thena_0715.
Step 3: 2-C-Methyl-D-erythritol 4-phosphate <=> 4-(Cytidine 5'-diphospho)-2-C-methyl-D-erythritol. 2-C-Methyl-D-erythritol 4-phosphate + CTP <=> 4-(Cytidine 5'-diphospho)-2-C-methyl-D-erythritol + Diphosphate (R05633, EC 2.7.7.60). Catalysed by 2-C-methyl-D-erythritol 4-phosphate cytidylyltransferase / 2-C-methyl-D-erythritol 2,4-cyclodiphosphate synthase: Thena_1226.
Step 4: 4-(Cytidine 5'-diphospho)-2-C-methyl-D-erythritol <=> 2-Phospho-4-(cytidine 5'-diphospho)-2-C-methyl-D-erythritol. 4-(Cytidine 5'-diphospho)-2-C-methyl-D-erythritol + ATP <=> 2-Phospho-4-(cytidine 5'-diphospho)-2-C-methyl-D-erythritol + ADP (R05634, EC 2.7.1.148). Catalysed by 4-diphosphocytidyl-2-C-methyl-D-erythritol kinase: Thena_1522.
Step 5: 2-Phospho-4-(cytidine 5'-diphospho)-2-C-methyl-D-erythritol <=> 2-C-Methyl-D-erythritol 2,4-cyclodiphosphate. 2-Phospho-4-(cytidine 5'-diphospho)-2-C-methyl-D-erythritol <=> 2-C-Methyl-D-erythritol 2,4-cyclodiphosphate + CMP (R05637, EC 4.6.1.12). Catalysed by 2-C-methyl-D-erythritol 4-phosphate cytidylyltransferase / 2-C-methyl-D-erythritol 2,4-cyclodiphosphate synthase: Thena_1226.
Step 6: 2-C-Methyl-D-erythritol 2,4-cyclodiphosphate <=> 1-Hydroxy-2-methyl-2-butenyl 4-diphosphate. 2-C-Methyl-D-erythritol 2,4-cyclodiphosphate + 2 Reduced ferredoxin <=> 1-Hydroxy-2-methyl-2-butenyl 4-diphosphate + H2O + 2 Oxidized ferredoxin (R08689, EC 1.17.7.1). Catalysed by (E)-4-hydroxy-3-methylbut-2-enyl-diphosphate synthase: Thena_0717. Alternatively: 1-Hydroxy-2-methyl-2-butenyl 4-diphosphate + H2O + Oxidized flavodoxin <=> 2-C-Methyl-D-erythritol 2,4-cyclodiphosphate + Reduced flavodoxin (R10859, EC 1.17.7.3). Catalysed by (E)-4-hydroxy-3-methylbut-2-enyl-diphosphate synthase: Thena_0717.
Step 7: 1-Hydroxy-2-methyl-2-butenyl 4-diphosphate <=> Isopentenyl diphosphate. 1-Hydroxy-2-methyl-2-butenyl 4-diphosphate + 2 Reduced ferredoxin + 2 H+ <=> Isopentenyl diphosphate + 2 Oxidized ferredoxin + H2O (R05884, EC 1.17.7.4). Catalysed by 4-hydroxy-3-methylbut-2-en-1-yl diphosphate reductase: Thena_0123.
Step 8: Isopentenyl diphosphate <=> Dimethylallyl diphosphate. Reaction R01123.

Siroheme biosynthesis, glutamyl-tRNA => siroheme (module M00846, partly present)
Step 1: L-Glutamyl-tRNA(Glu) <=> (S)-4-Amino-5-oxopentanoate. L-Glutamyl-tRNA(Glu) + NADPH + H+ <=> (S)-4-Amino-5-oxopentanoate + tRNA(Glu) + NADP+ (R04109, EC 1.2.1.70). Catalysed by glutamyl-tRNA reductase: Thena_0973.
Step 2: (S)-4-Amino-5-oxopentanoate <=> 5-Aminolevulinate. 5-Aminolevulinate <=> (S)-4-Amino-5-oxopentanoate (R02272, EC 5.4.3.8). Catalysed by glutamate-1-semialdehyde 2,1-aminomutase: Thena_1418.
Step 3: 5-Aminolevulinate <=> Porphobilinogen. 2 5-Aminolevulinate <=> Porphobilinogen + 2 H2O (R00036, EC 4.2.1.24). Catalysed by porphobilinogen synthase: Thena_1215.
Step 4: Porphobilinogen <=> Hydroxymethylbilane. 4 Porphobilinogen + H2O <=> Hydroxymethylbilane + 4 Ammonia (R00084, EC 2.5.1.61). Catalysed by hydroxymethylbilane synthase: Thena_0971.
Step 5: Hydroxymethylbilane <=> Uroporphyrinogen III. Hydroxymethylbilane <=> Uroporphyrinogen III + H2O (R03165, EC 4.2.1.75). Catalysed by uroporphyrinogen III methyltransferase / synthase: Thena_1475.
Step 6: Uroporphyrinogen III <=> Precorrin 2. 2 S-Adenosyl-L-methionine + Uroporphyrinogen III <=> 2 S-Adenosyl-L-homocysteine + Precorrin 2 (R03194, EC 2.1.1.107). Catalysed by uroporphyrinogen III methyltransferase / synthase: Thena_1475.
Step 7: Precorrin 2 <=> Sirohydrochlorin. Precorrin 2 + NAD+ <=> Sirohydrochlorin + NADH + H+ (R03947, EC 1.3.1.76). Catalysed by precorrin-2 dehydrogenase: Thena_0974.
Step 8: Sirohydrochlorin <=> Siroheme. Reaction R02864.

Shikimate pathway, phosphoenolpyruvate + erythrose-4P => chorismate (module M00022, partly present)
Step 1: Phosphoenolpyruvate + D-Erythrose 4-phosphate <=> 2-Dehydro-3-deoxy-D-arabino-heptonate 7-phosphate. Phosphoenolpyruvate + D-Erythrose 4-phosphate + H2O <=> 2-Dehydro-3-deoxy-D-arabino-heptonate 7-phosphate + Orthophosphate (R01826, EC 2.5.1.54). Catalysed by 3-deoxy-7-phosphoheptulonate synthase: Thena_0744.
Step 2: 2-Dehydro-3-deoxy-D-arabino-heptonate 7-phosphate <=> 3-Dehydroquinate. 2-Dehydro-3-deoxy-D-arabino-heptonate 7-phosphate <=> 3-Dehydroquinate + Orthophosphate (R03083, EC 4.2.3.4). Catalysed by 3-dehydroquinate synthase: Thena_1660.
Step 3: 3-Dehydroquinate <=> 3-Dehydroshikimate. 3-Dehydroquinate <=> 3-Dehydroshikimate + H2O (R03084, EC 4.2.1.10). Catalysed by 3-dehydroquinate dehydratase II: Thena_1339.
Step 4: 3-Dehydroshikimate <=> Shikimate. Reaction R02413.
Step 5: Shikimate <=> Shikimate 3-phosphate. ATP + Shikimate <=> ADP + Shikimate 3-phosphate (R02412, EC 2.7.1.71). Catalysed by shikimate kinase: Thena_1661.
Step 6: Shikimate 3-phosphate <=> 5-O-(1-Carboxyvinyl)-3-phosphoshikimate. Phosphoenolpyruvate + Shikimate 3-phosphate <=> Orthophosphate + 5-O-(1-Carboxyvinyl)-3-phosphoshikimate (R03460, EC 2.5.1.19). Catalysed by 3-phosphoshikimate 1-carboxyvinyltransferase: Thena_0746.
Step 7: 5-O-(1-Carboxyvinyl)-3-phosphoshikimate <=> Chorismate. 5-O-(1-Carboxyvinyl)-3-phosphoshikimate <=> Chorismate + Orthophosphate (R01714, EC 4.2.3.5). Catalysed by chorismate synthase: Thena_1662.

Ornithine-ammonia cycle (module M00978, partly present)
Step 1: Ammonia <=> L-Glutamine. ATP + L-Glutamate + Ammonia <=> ADP + Orthophosphate + L-Glutamine (R00253, EC 6.3.1.2). Catalysed by glutamine synthetase: Thena_0790.
Step 2: L-Glutamine <=> Carbamoyl phosphate. 2 ATP + L-Glutamine + HCO3- + H2O <=> 2 ADP + Orthophosphate + L-Glutamate + Carbamoyl phosphate (R00575, EC 6.3.5.5). Catalysed by carbamoyl-phosphate synthase large subunit: Thena_0729; carbamoyl-phosphate synthase small subunit: Thena_0728.
Step 3: Carbamoyl phosphate <=> L-Citrulline. Carbamoyl phosphate + L-Ornithine <=> Orthophosphate + L-Citrulline (R01398, EC 2.1.3.3). Catalysed by ornithine carbamoyltransferase: Thena_0976.
Step 4: L-Citrulline <=> N-(L-Arginino)succinate. ATP + L-Citrulline + L-Aspartate <=> AMP + Diphosphate + N-(L-Arginino)succinate (R01954, EC 6.3.4.5). Catalysed by argininosuccinate synthase: Thena_0485.
Step 5: N-(L-Arginino)succinate <=> L-Arginine. N-(L-Arginino)succinate <=> Fumarate + L-Arginine (R01086, EC 4.3.2.1). Catalysed by argininosuccinate lyase: Thena_0486.
Step 6: L-Arginine <=> CO2 + Ammonia. Reaction R13308.

Phenylalanine biosynthesis, chorismate => phenylpyruvate => phenylalanine (module M00024, partly present)
Step 1: Chorismate <=> Prephenate (R01715, EC 5.4.99.5). Catalysed by chorismate mutase: Thena_0613.
Step 2: Prephenate <=> Phenylpyruvate. Prephenate <=> Phenylpyruvate + H2O + CO2 (R01373, EC 4.2.1.51). Catalysed by prephenate dehydratase: Thena_1645.
Step 3: Phenylpyruvate <=> L-Phenylalanine. L-Phenylalanine + 2-Oxoglutarate <=> Phenylpyruvate + L-Glutamate (R00694, EC 2.6.1.1, 2.6.1.9). Catalysed by aspartate aminotransferase: Thena_1045; histidinol-phosphate aminotransferase: Thena_0615.

C10-C20 isoprenoid biosynthesis, bacteria (module M00364, partly present)
Step 1: Dimethylallyl diphosphate + Isopentenyl diphosphate <=> Geranyl diphosphate. Dimethylallyl diphosphate + Isopentenyl diphosphate <=> Diphosphate + Geranyl diphosphate (R01658, EC 2.5.1.1). Catalysed by geranylgeranyl diphosphate synthase, type II: Thena_0993.
Step 2: Geranyl diphosphate + Isopentenyl diphosphate <=> trans,trans-Farnesyl diphosphate. Geranyl diphosphate + Isopentenyl diphosphate <=> Diphosphate + trans,trans-Farnesyl diphosphate (R02003, EC 2.5.1.10). Catalysed by geranylgeranyl diphosphate synthase, type II: Thena_0993.
Step 3: trans,trans-Farnesyl diphosphate + Isopentenyl diphosphate <=> Geranylgeranyl diphosphate. trans,trans-Farnesyl diphosphate + Isopentenyl diphosphate <=> Diphosphate + Geranylgeranyl diphosphate (R02061, EC 2.5.1.29). Catalysed by geranylgeranyl diphosphate synthase, type II: Thena_0993.

Heme biosynthesis, archaea, siroheme => heme (module M00847, partly present)
Step 1: Siroheme <=> 12,18-Didecarboxysiroheme. Siroheme <=> 12,18-Didecarboxysiroheme + 2 CO2 (R12000, EC 4.1.1.111). Catalysed by siroheme decarboxylase: Thena_1417.
Step 2: 12,18-Didecarboxysiroheme <=> Fe-coproporphyrin III. Reaction R12001.
Step 3: Fe-coproporphyrin III <=> Heme. Fe-coproporphyrin III + 2 S-Adenosyl-L-methionine <=> Heme + 2 CO2 + 2 5'-Deoxyadenosine + 2 L-Methionine (R12002, EC 1.3.98.6). Catalysed by AdoMet-dependent heme synthase: Thena_1214.

Further reactions
  trans-Anhydromevalonate 5-phosphate <=> Isopentenyl phosphate. trans-Anhydromevalonate 5-phosphate <=> Isopentenyl phosphate + CO2 (R12895, EC 4.1.1.126). Catalysed by flavin prenyltransferase: Thena_1476.
  D-Ribulose 1,5-bisphosphate <=> 2-Phosphoglycolate + 3-Phospho-D-glycerate. D-Ribulose 1,5-bisphosphate + Oxygen <=> 3-Phospho-D-glycerate + 2-Phosphoglycolate (R03140, EC 4.1.1.39). Catalysed by ribulose-bisphosphate carboxylase large chain: Thena_0423.
  2-Phosphoglycolate <=> Glycolate. 2-Phosphoglycolate + H2O <=> Glycolate + Orthophosphate (R01334, EC 3.1.3.18). Catalysed by phosphoglycolate phosphatase: Thena_1029.
  Glycolate + Oxygen <=> Glyoxylate + Hydrogen peroxide (R00475, EC 1.1.3.15). Catalysed by glycolate dehydrogenase FAD-linked subunit: Thena_0050, Thena_0857, Thena_1427, Thena_1429; glycolate dehydrogenase iron-sulfur subunit: Thena_1428.
  Glyoxylate + L-Glutamate <=> 2-Oxoglutarate + Glycine. Glycine + 2-Oxoglutarate <=> Glyoxylate + L-Glutamate (R00372, EC 2.6.1.44, 2.6.1.-). Catalysed by alanine-glyoxylate transaminase / serine-glyoxylate transaminase / serine-pyruvate transaminase: Thena_0262; 2-aminoadipate transaminase: Thena_1082.
  Glycine <=> L-Serine. 5,10-Methylenetetrahydrofolate + Glycine + H2O <=> Tetrahydrofolate + L-Serine (R00945, EC 2.1.2.1). Catalysed by glycine hydroxymethyltransferase: Thena_0354.
  L-Serine + Glyoxylate <=> Hydroxypyruvate + Glycine (R00588, EC 2.6.1.45). Catalysed by alanine-glyoxylate transaminase / serine-glyoxylate transaminase / serine-pyruvate transaminase: Thena_0262.
  Hydroxypyruvate <=> D-Glycerate. D-Glycerate + NAD+ <=> Hydroxypyruvate + NADH + H+ (R01388, EC 1.1.1.26). Catalysed by glyoxylate reductase: Thena_0929.
  Hydroxypyruvate <=> D-Glycerate. D-Glycerate + NADP+ <=> Hydroxypyruvate + NADPH + H+ (R01392, EC 1.1.1.79). Catalysed by glyoxylate/succinic semialdehyde reductase: Thena_1060.
  Glycine <=> Ammonia. Glycine + Tetrahydrofolate + NAD+ <=> 5,10-Methylenetetrahydrofolate + Ammonia + CO2 + NADH + H+ (R01221, EC 1.4.1.27). Catalysed by glycine cleavage system P protein (glycine dehydrogenase) subunit 1: Thena_1150; glycine cleavage system P protein (glycine dehydrogenase) subunit 2: Thena_1149; dihydrolipoyl dehydrogenase: Thena_1146; glycine cleavage system T protein (aminomethyltransferase): Thena_1152.
  Demethylmenaquinol <=> Menaquinol. Demethylmenaquinol + S-Adenosyl-L-methionine <=> Menaquinol + S-Adenosyl-L-homocysteine (R09736, EC 2.1.1.163). Catalysed by demethylmenaquinone methyltransferase / 2-methoxy-6-polyprenyl-1,4-benzoquinol methylase: Thena_1430.
  4-Hydroxybenzoate + all-trans-Polyprenyl diphosphate <=> 4-Hydroxy-3-polyprenylbenzoate. all-trans-Polyprenyl diphosphate + 4-Hydroxybenzoate <=> 4-Hydroxy-3-polyprenylbenzoate + Diphosphate (R05000, EC 2.5.1.39). Catalysed by 4-hydroxybenzoate polyprenyltransferase: Thena_1477.
  4-Hydroxy-3-polyprenylbenzoate <=> 2-Polyprenylphenol. 2-Polyprenylphenol + CO2 <=> 4-Hydroxy-3-polyprenylbenzoate (R04985, EC 4.1.1.98). Catalysed by 4-hydroxy-3-polyprenylbenzoate decarboxylase: Thena_1478; flavin prenyltransferase: Thena_1476.
